al2.chip20-batch13.240401_constrained (YahyaFarooqi/AntiGEM): genome-scale metabolic model of Bacillus subtilis subsp. subtilis str. 168
File al2.chip20-batch13.240401_constrained.xml in the GitHub repository YahyaFarooqi/AntiGEM.

The model has 355 reactions, 359 metabolites and 364 genes. Metabolites by compartment: cytosol 337, extracellular space 22.
The model file names no subsystems; reactions are grouped by the subsystem or pathway that their identifiers have in BiGG, VMH, KEGG or MetaCyc, so a group may be only a fragment of its pathway.

Subsystems (reactions, genes):
- Nucleotide Salvage Pathway: 31, 26
- Lipids: 28, 21
- Cofactor and Prosthetic Group Biosynthesis: 24, 24
- Exchange and demand reactions: 17, 0
- Membrane Lipid Metabolism: 17, 10
- Cell Envelope Biosynthesis: 17, 18
- Purine and Pyrimidine Biosynthesis: 16, 15
- Valine, leucine, and isoleucine metabolism: 15, 14
- Tyrosine, Tryptophan, and Phenylalanine Metabolism: 12, 13
- Transport: 11, 25
- Arginine and proline metabolism: 11, 16
- Glycolysis / Gluconeogenesis: 10, 14
- Transport, extracellular: 9, 6
- Amino acids and related molecules: 9, 10
- Threonine and Lysine Metabolism: 9, 11
- Cell wall: 9, 13
- Folate Metabolism: 8, 10
- Methionine Metabolism: 7, 6
- Pentose phosphate pathway: 7, 6
- Fatty acid synthesis: 7, 9
- Citric Acid Cycle: 6, 12
- Histidine metabolism: 6, 6
- Fatty Acid Degradation: 5, 9
- Nucleotides and nucleic acids: 5, 7
- Alternate Carbon Metabolism: 5, 4
- Alanine and Aspartate Metabolism: 4, 6
- Glycine and Serine Metabolism: 4, 4
- Membrane bioenergetics: 3, 10
- Valine, leucine and isoleucine degradation: 3, 4
- Pyruvate metabolism: 2, 2
- Coenzymes and prosthetic groups: 2, 2
- Biomass and maintenance functions: 2, 0
- Oxidative Phosphorylation: 2, 12
- Nucleotide Metabolism: 2, 2
- Purine metabolism: 2, 2
- Terpenoid backbone biosynthesis: 2, 0
- Teichoic acid biosynthesis: 2, 3
- Glutamate metabolism: 2, 3
- Glyoxylate and dicarboxylate metabolism: 2, 4
- Anaplerotic Reactions: 2, 2
- Ubiquinone and other terpenoid-quinone biosynthesis: 1, 1
- Methane metabolism: 1, 4
- Fructose and mannose metabolism: 1, 2
- Carbohydrate Metabolism: 1, 1
- Sulfur metabolism: 1, 1
- Alternate Carbon, Butanediol Metabolism: 1, 7
- Purine metabolism (De novo): 1, 2
- Glycerolipid metabolism: 1, 2
- ROS Detoxification: 1, 3
- Cholesterol metabolism: 1, 0
- Folate biosynthesis: 1, 1
- Butanoate metabolism: 1, 0
- Glycerophospholipid metabolism: 1, 1
- Pyrimidine metabolism: 1, 1
- Nucleotides: 1, 1
- Carbohydrates and related molecules: 1, 3
- Phosphate and sulfur: 1, 2
- Aminosugars metabolism: 1, 2

Biomass reaction B subtilis biomass  demand: 0.000367 10-Formyltetrahydrofolate + 0.266902 L-Alanine + 0.00467 AMP + 0.193021 L-Arginine + 0.147987 L-Asparagine + 0.148014 L-Aspartate + 105.053 ATP + 0.003205 Calcium + 5e-06 Cardiolipin B subtilis + 0.000251 CDP + 0.001042 CMP + 0.038902 CTP + 0.05699 L-Cysteine + 0.00011 Diglucosyl 1 2 diacylglycerol + 0.022982 DATP + 0.01738 DCTP + 0.017398 DGTP + 0.022899 DTTP + 0.00345 Iron (Fe3+) + 0.00018 GDP + 0.260335 L-Glutamine + 0.260378 L-Glutamate + 0.408288 Glycine + 0.000503 GMP + 0.003624 Glycerol teichoic acid n45 unlinked unsubstituted + 0.002347 Glycerol teichoic acid n45 unlinked D ala substituted + 0.001819 Glycerol teichoic acid n45 unlinked glucose substituted + 0.062667 GTP + 105 H2O + 0.081739 L-Histidine + 0.269905 L-Isoleucine + 0.706312 Potassium + 0.346445 L-Leucine + 7e-06 Lipoteichoic acid n24 linked glucose substituted + 6e-06 Lipoteichoic acid n24 linked N acetyl D glucosamine + 1.8e-05 Lipoteichoic acid n24 linked D alanine substituted + 1.5e-05 Lipoteichoic acid n24 linked unsubstituted + 0.323093 L-Lysine + 2.2e-05 Lysylphophatidylglycerol + 8.6e-05 Monoglucosyl 1 2 diacylglycerol + 0.113326 L-Methionine + 0.101714 Magnesium + 0.000266 Menaquinol 7 + 0.016164 Nicotinamide adenine dinucleotide + 0.000934 Nicotinamide adenine dinucleotide phosphate + 0.000216 Nicotinamide adenine dinucleotide phosphate - reduced + 0.101817 Peptidoglycan subunit of Bacillus subtilis + 0.000176 Phosphatidylglycerol B subtils + 0.175939 L-Phenylalanine + 0.000918 Diphosphate + 0.160642 L-Proline + 0.00056 Phosphatidylethanolamine B subtilis + 0.216213 L-Serine + 6.6e-05 Triglucosyl 1 2 diacylglycerol + 0.003112 Minor teichoic acid acetylgalactosamine glucose phosphate n30 + 0.186317 L-Threonine + 0.054336 L-Tryptophan + 0.110824 L-Tyrosine + 0.041501 UTP + 0.306734 L-Valine => 104.997 ADP + 105 H+ + 104.986 Phosphate